ST_LMG18311 (SizheQiu/DLTKcat): Amino acids and related molecules
Organism: an organism or community that the file does not name
3 reactions and 6 genes.
The model file names no subsystems; reactions are grouped by the subsystem or pathway that their identifiers have in BiGG, VMH, KEGG or MetaCyc, so a group may be only a fragment of its pathway.

1. cysteine synthase Selenide (AHSERL3)
   O-Acetyl-L-serine + Selenide <=> Acetate + L_Selenocysteine  (cytosol)
   Genes: stu0846 or stu0366

2. dihydroxy acid dehydratase 2 3 dihydroxy 3 methylpentanoate (DHAD3)
   (R)-2,3-Dihydroxy-3-methylpentanoate => R 2 Oxo 3 methylpentanoate + H2O  (cytosol)
   Genes: stu1874 or stu1604

3. formylmethionine deformylase (FMETDF), EC 3.5.1.31
   N Formyl L methionine + H2O => Formate + L-Methionine  (cytosol)
   Genes: stu0431 or stu0151